# Styrene degradation - Shewanella sp. JNE2
KEGG pathway shej00643
Organism: Shewanella sp. JNE2 (Prokaryotes > Bacteria > other Gammaproteobacteria > Shewanella)
Derived from the reference map by orthology, which does not show that the pathway is active here.
Class: Metabolism > Xenobiotics biodegradation and metabolism

[Reactions]
* Homogentisate => 4-Maleylacetoacetate. Homogentisate + Oxygen <=> 4-Maleylacetoacetate (R02519, EC 1.13.11.5). Catalysed by homogentisate 1,2-dioxygenase: MZ182_08315.
* 4-Maleylacetoacetate <=> 4-Fumarylacetoacetate (R03181, EC 5.2.1.2). Catalysed by maleylacetoacetate isomerase: maiA (MZ182_06645).
* 4-Fumarylacetoacetate => Fumarate + Acetoacetate. Acetoacetate + Fumarate <=> 4-Fumarylacetoacetate + H2O (R01364, EC 3.7.1.2). Catalysed by fumarylacetoacetate (FAA) hydrolase: MZ182_06640.
* Acrylamide => Acrylic acid. Acrylic acid + Ammonia <=> Acrylamide + H2O (R05551, EC 3.5.1.4). Catalysed by amidase: MZ182_14520.
* 2-Phenylacetamide => Phenylacetic acid. 2-Phenylacetamide + H2O <=> Phenylacetic acid + Ammonia (R02540, EC 3.5.1.4). Catalysed by amidase: MZ182_14520.
